Nucleotides and nucleic acids in an organism or community that the file does not name
Subsystem of SRR9206252.asm1 (Gibbons-Lab/2021_microbiome_course_data), a genome-scale metabolic model of an organism or community that the file does not name. It holds 4 reactions and 3 genes.
The model file names no subsystems; reactions are grouped by the subsystem or pathway that their identifiers have in BiGG, VMH, KEGG or MetaCyc, so a group may be only a fragment of its pathway.

reaction | equation | compartment | EC | gene rule | PMID
3NUCLE4: 3  nucleotidase  guanosine 3  phosphate | Guanosine 3 phosphate + H2O <=> Guanosine + Phosphate | cytosol | 3.1.3.6 | k141_152_66 | -
ADADir: Deoxycytidine kinase | ATP + Deoxycytidine => ADP + DCMP + H+ | cytosol | 2.7.1.145, 2.7.1.213, 2.7.1.74 | k141_115_65 | -
PRFGS_1: Phosphoribosylformylglycinamidine synthase | ATP + N2-Formyl-N1-(5-phospho-D-ribosyl)glycinamide + L-Glutamine + H2O => ADP + 2-(Formamido)-N1-(5-phospho-D-ribosyl)acetamidine + L-Glutamate + 2 H+ + Phosphate | cytosol | 6.3.5.3 | k141_8_8 | -
URIC: Uricase | 2 H2O + O2 + Urate => Allantoin + CO2 + Hydrogen peroxide | cytosol | 1.7.3.3 | - | -

Genes: k141_152_66, k141_115_65, k141_8_8